One subsystem of Gut microbiome atlas model msp_0763, a genome-scale metabolic model of Oscillibacter sp. ER4 / Firmicutes bacterium CAG:129 59 24 (metagenomic species pangenome msp_0763): 3 reactions.
The model file names no subsystems; reactions are grouped by the subsystem or pathway that their identifiers have in BiGG, VMH, KEGG or MetaCyc, so a group may be only a fragment of its pathway.

reaction | equation | compartment | EC | gene rule | PMID
rxn06926 | H2O + ATP + H+ + Ethyne + Reducedferredoxin ⇌ ADP + Phosphate + Ethylene + Oxidizedferredoxin | cytosol | 1.18.6.1 | - | -
trans-3-Chloro-2-propene-1-ol:NAD+ oxidoreductase | NAD + trans-3-Chloro-2-propene-1-ol ⇌ NADH + H+ + 3-Chloroallyl aldehyde | cytosol | 1.1.1.1 | - | -
cis-3-Chloro-2-propene-1-ol:NAD+ oxidoreductase | NAD + cis-3-Chloro-2-propene-1-ol ⇌ NADH + H+ + cis-3-Chloroallyl aldehyde | cytosol | 1.1.1.1 | - | -

Subsystem: Chloroalkane and chloroalkene degradation